filtered-Reactions.tbl (DriesClose/Validation-PaRMMoSaHN): preQ0 biosynthesis
Organism: an organism or community that the file does not name
5 reactions and 1 gene.

1. GTP 7,8-8,9-dihydrolase, EC 3.5.4.16
   H2O + GTP → 2 H+ + Formate + 7,8-Dihydroneopterin 3'-triphosphate  (cytosol)
   Genes: HFBJIN_13255
   KEGG R00424; MetaNetX MNXR100453

2. formamidopyrimidine nucleoside triphosphate amidohydrolase, EC 3.5.4.16
   H2O + Formamidopyrimidine nucleoside triphosphate ⇌ H+ + Formate + 2,5-Diaminopyrimidine nucleoside triphosphate  (cytosol)
   Genes: HFBJIN_13255
   MetaNetX MNXR105382

3. 2,5-Diaminopyrimidine nucleoside triphosphate mutase, EC 3.5.4.16
   2,5-Diaminopyrimidine nucleoside triphosphate ⇌ 2,5-Diamino-6-(5'-triphosphoryl-3',4'-trihydroxy-2'-oxopentyl)- amino-4-oxopyrimidine  (cytosol)
   Genes: HFBJIN_13255
   KEGG R05048; MetaNetX MNXR105383

4. 2-Amino-4-hydroxy-6-(erythro-1,2,3-trihydroxypropyl) dihydropteridine triphosphate hydrolase, EC 3.5.4.16
   2,5-Diamino-6-(5'-triphosphoryl-3',4'-trihydroxy-2'-oxopentyl)- amino-4-oxopyrimidine → H2O + 7,8-Dihydroneopterin 3'-triphosphate  (cytosol)
   Genes: HFBJIN_13255
   KEGG R04639; MetaNetX MNXR105370

5. GTP 8,9-hydrolase, EC 3.5.4.16
   H2O + GTP → H+ + Formamidopyrimidine nucleoside triphosphate  (cytosol)
   Genes: HFBJIN_13255
   MetaNetX MNXR105308